Model Exported from COBRA Toolbox (jensenlab/BacterAI): Glycerophospholipid metabolism
Organism: an organism or community that the file does not name
5 reactions and 6 genes.
The model file names no subsystems; reactions are grouped by the subsystem or pathway that their identifiers have in BiGG, VMH, KEGG or MetaCyc, so a group may be only a fragment of its pathway.

1. sn-Glycerol-3-phosphate:NAD+ 2-oxidoreductase, EC 1.1.1.94
   NADH + H+ + Glycerone-phosphate -> NAD + Glycerol-3-phosphate  (cytosol)
   Genes: SMU_323

2. CDPdiacylglycerol:sn-glycerol-3-phosphate 3-phosphatidyltransferase, EC 2.7.8.5
   Glycerol-3-phosphate + CDP-diacylglycerol -> CMP + Phosphatidylglycerophosphate  (cytosol)
   Genes: SMU_2151

3. Phosphatidylglycerophosphate phosphohydrolase, EC 3.1.3.27
   H2O + Phosphatidylglycerophosphate -> Phosphate + H+ + Phosphatidylglycerol  (cytosol)
   Genes: SMU_Gap3

4. cardiolipin synthase, EC 2.7.8.-
   2 Phosphatidylglycerol -> Glycerol + Cardiolipin  (cytosol)
   Genes: SMU_988

5. CTP:phosphatidate cytidyltransferase, EC 2.7.7.41
   CTP + 1,2-diacyl-sn-glycerol 3-phosphate -> PPi + H+ + CDP-diacylglycerol  (cytosol)
   Genes: SMU_1785 or SMU_1593c